Valine, leucine and isoleucine degradation in an organism or community that the file does not name
Subsystem of SRR9220806.asm1 (Gibbons-Lab/2021_microbiome_course_data), a genome-scale metabolic model of an organism or community that the file does not name. It holds 5 reactions and 3 genes.
The model file names no subsystems; reactions are grouped by the subsystem or pathway that their identifiers have in BiGG, VMH, KEGG or MetaCyc, so a group may be only a fragment of its pathway.

1. Methylcrotonoyl-CoA carboxylase (MCCC), EC 6.4.1.4
   3-Methylbut-2-enoyl-CoA + ATP + Bicarbonate -> 3-Methylglutaconyl-CoA + ADP + H+ + Phosphate  (cytosol)
   Genes: k141_14_49 and k141_14_50
   KEGG R04138; MetaNetX MNXR101411

2. Methylglutaconyl-CoA hydratase (MGCH), EC 4.2.1.18
   3-Methylglutaconyl-CoA + H2O <-> Hydroxymethylglutaryl CoA  (cytosol)
   MetaNetX MNXR101513

3. 2-oxoisovalerate dehydrogenase (acylating; 4-methyl-2-oxopentaoate) (OIVD1r), EC 1.2.1.25
   4-Methyl-2-oxopentanoate + CoA + NAD+ <-> CO2 + Isovaleryl-CoA + NADH  (cytosol)
   Genes: k141_18_61
   Rhea 25177, 25178; KEGG R01651; MetaNetX MNXR102172

4. 2-oxoisovalerate dehydrogenase (acylating; 3-methyl-2-oxobutanoate) (OIVD2), EC 1.2.1.25
   3-Methyl-2-oxobutanoate + CoA + NAD+ -> CO2 + Isobutyryl-CoA + NADH  (cytosol)
   Genes: k141_18_61
   Rhea 13997, 13998; KEGG R01210; MetaNetX MNXR102173

5. 2-oxoisovalerate dehydrogenase (acylating; 3-methyl-2-oxopentanoate) (OIVD3), EC 1.2.1.25
   (S)-3-Methyl-2-oxopentanoate + CoA + NAD+ -> 2-Methylbutanoyl-CoA + CO2 + NADH  (cytosol)
   Genes: k141_18_61
   Rhea 30907, 30908; MetaNetX MNXR102174